One subsystem of SRR9274708.asm1 (Gibbons-Lab/2021_microbiome_course_data), a genome-scale metabolic model of an organism or community that the file does not name: 64 reactions and 12 genes.
The model file names no subsystems; reactions are grouped by the subsystem or pathway that their identifiers have in BiGG, VMH, KEGG or MetaCyc, so a group may be only a fragment of its pathway.

1. 3 hydroxyacyl CoA dehydratase  3 hydroxyheptanoyl CoA
   H2O + Hep 2 enoyl CoA <=> 3 Hydroxyheptanoyl CoA  (cytosol)
   Genes: k141_23_24

2. 3 hydroxyacyl CoA dehydrogenase   3 oxoheptaryl CoA
   3 Hydroxyheptanoyl CoA + NAD+ => 3 oxoheptanoyl CoA + H+ + NADH  (cytosol)
   Genes: k141_23_24

3. 3 hydroxyacyl CoA dehydratase  3 hydroxynonanoyl CoA
   H2O + Nona 2 enoyl CoA <=> 3 Hydroxynonanoyl CoA  (cytosol)
   Genes: k141_23_24

4. 3 hydroxyacyl CoA dehydrogenase  3 oxononaryl CoA
   3 Hydroxynonanoyl CoA + NAD+ => 3 Oxononanoyl CoA + H+ + NADH  (cytosol)
   Genes: k141_23_24

5. 3 hydroxyacyl CoA dehydratase  3 hydroxyphenyldecanoyl CoA
   H2O + Phenyl deca 2 enoyl CoA <=> 3 Hydroxyphenyldecanoyl CoA  (cytosol)
   Genes: k141_23_24

6. 3 hydroxyacyl CoA dehydrogenase  3 oxophenydecanoyl CoA
   3 Hydroxyphenyldecanoyl CoA + NAD+ => 3 Oxophenyldecanoyl CoA + H+ + NADH  (cytosol)
   Genes: k141_23_24

7. 3 hydroxyacyl CoA dehydratase  3 hydroxyphenylnonanoyl CoA
   H2O + Phenyl nona 2 enoyl CoA <=> 3 Hydroxyphenylnonanoyl CoA  (cytosol)
   Genes: k141_23_24

8. 3 hydroxyacyl CoA dehydrogenase  3 oxophenynonanoyl CoA
   3 Hydroxyphenylnonanoyl CoA + NAD+ => 3 Oxophenylnonanoyl CoA + H+ + NADH  (cytosol)
   Genes: k141_23_24

9. 3 hydroxyacyl CoA dehydratase  3 hydroxyphenyloctanoyl CoA
   H2O + Phenyl octa 2 enoyl CoA <=> 3 Hydroxyphenyloctanoyl CoA  (cytosol)
   Genes: k141_23_24

10. 3 hydroxyacyl CoA dehydrogenase  3 oxophenyoctanoyl CoA
   3 Hydroxyphenyloctanoyl CoA + NAD+ => 3 Oxophenyloctanoyl CoA + H+ + NADH  (cytosol)
   Genes: k141_23_24

11. 3 hydroxyacyl CoA dehydratase  3 hydroxyphenylheptanoyl CoA
   H2O + Phenyl hepta 2 enoyl CoA <=> 3 Hydroxyphenylheptanoyl CoA  (cytosol)
   Genes: k141_23_24

12. 3 hydroxyacyl CoA dehydrogenase  3 oxophenyheptanoyl CoA
   3 Hydroxyphenylheptanoyl CoA + NAD+ => 3 Oxophenylheptanoyl CoA + H+ + NADH  (cytosol)
   Genes: k141_23_24

13. 3 hydroxyacyl CoA dehydratase  3 hydroxyphenylhexanoyl CoA
   H2O + Phenyl hexa 2 enoyl CoA <=> 3 Hydroxyphenylhexanoyl CoA  (cytosol)
   Genes: k141_23_24

14. 3 hydroxyacyl CoA dehydrogenase  3 oxophenyhexanoyl CoA
   3 Hydroxyphenylhexanoyl CoA + NAD+ => 3 Oxophenylhexanoyl CoA + H+ + NADH  (cytosol)
   Genes: k141_23_24

15. 3 hydroxyacyl CoA dehydratase  3 hydroxyphenylpentanoyl CoA
   H2O + Phenyl pent 2 enoyl CoA <=> 3 Hydroxyphenylpentanoyl CoA  (cytosol)
   Genes: k141_23_24

16. 3 hydroxyacyl CoA dehydrogenase  3 oxophenypentanoyl CoA
   3 Hydroxyphenylpentanoyl CoA + NAD+ => 3 Oxophenylpentanoyl CoA + H+ + NADH  (cytosol)
   Genes: k141_23_24

17. 3 hydroxyacyl CoA dehydratase  3 hydroxyphenylbutyryl CoA
   H2O + 4 Phenyl but 2 enoyl CoA <=> 3 Hydroxyphenylbutanoyl CoA  (cytosol)
   Genes: k141_23_24

18. 3 hydroxyacyl CoA dehydrogenase  3 oxophenybutyryl CoA
   3 Hydroxyphenylbutanoyl CoA + NAD+ => 3 Oxophenylbutanoyl CoA + H+ + NADH  (cytosol)
   Genes: k141_23_24

19. 3 hydroxyacyl CoA dehydratase  3 hydroxy 6 acetylthiohexanoyl CoA
   6 acetylthiohex 2 enoyl CoA + H2O <=> 3 Hydroxy 6 acetylthiohexanoyl CoA  (cytosol)
   Genes: k141_23_24

20. 3 hydroxyacyl CoA dehydrogenase  3 oxo 6acetylthiohexanoyl CoA
   3 Hydroxy 6 acetylthiohexanoyl CoA + NAD+ => 3 Oxo 6 acetylthiohexanoyl CoA + H+ + NADH  (cytosol)
   Genes: k141_23_24

21. 3 hydroxyacyl CoA dehydratase  3 hydroxy  7Z  tetradecenyl CoA
   S 3 hydroxy 7Z tetradecenyl CoA <=> H2O + Trans cis tetradeca 2 7 dienoyl CoA  (cytosol)
   Genes: k141_23_24

22. Acyl CoA dehydrogenase  cis tetradec 7 enoyl CoA
   FAD + Tetradecenoyl-CoA (n-C14:1CoA) <=> FADH2 + Trans cis tetradeca 2 7 dienoyl CoA  (cytosol)

23. 3 hydroxyacyl CoA dehydratase  3 hydroxy  5Z  dodedecenyl CoA
   S 3 hydroxy 5Z dodedecenyl CoA <=> Trans cis dodedeca 2 5 dienoyl CoA + H2O  (cytosol)
   Genes: k141_23_24

24. Acyl CoA dehydrogenase  cis dodedec 5 enoyl CoA  C121d5
   Cis dodedec 5 enoyl CoA + FAD + H+ <=> Trans cis dodedeca 2 5 dienoyl CoA + FADH2  (cytosol)

25. 3 hydroxyacyl CoA dehydratase  3 hydroxy  5Z  tetradecenyl CoA
   3-hydroxy-(5Z)-dodecenoyl-CoA <=> H2O + Trans cis tetradeca 2 5 dienoyl CoA  (cytosol)
   Genes: k141_23_24

26. 3 hydroxyacyl CoA dehydratase  3 hydroxy  5Z 8Z  tetradec dienyl CoA
   S 3 hydroxy 5Z 8Z tetradecedienyl CoA <=> H2O + Trans cis cis tetradec 2 5 8 trienoyl CoA  (cytosol)
   Genes: k141_23_24

27. 3 hydroxyacyl CoA dehydratase  3 hydroxy  6Z  dodedecenyl CoA
   S 3 hydroxy 6Z dodedecenyl CoA <=> Trans cis dodedec 2 6 dienoyl CoA + H2O  (cytosol)
   Genes: k141_23_24

28. 3 hydroxyacyl CoA dehydratase  3 hydroxy  4Z  decenyl CoA
   3 Hydroxy 4Z decenoyl CoA <=> 2 trans 4 cis decadienoyl CoA + H2O  (cytosol)
   Genes: k141_23_24

29. 2 4 dienoyl CoA reductase
   2 trans 4 cis decadienoyl CoA + H+ + NADPH => Trans-Dec-2-enoyl-CoA + NADP+  (cytosol)
   Genes: k141_53_12

30. Acyl CoA dehydrogenase  4 cis decenoyl CoA
   4 cis decenoyl CoA + FAD + 2 H+ <=> 2 trans 4 cis decadienoyl CoA + FADH2  (cytosol)

31. Linoleoyl-CoA hydrolase (18:2(9Z,12Z)), EC 3.1.2.2
   H2O + Linoleic coenzyme A => CoA + H+ + Linoleic acid (all cis C18:2) n-6  (cytosol)
   Genes: k141_41_36

32. Fatty acid  CoA ligase  tetradecenoate, EC 6.2.1.3
   ATP + CoA + Tetradecenoate (n-C14:1) => AMP + Diphosphate + Tetradecenoyl-CoA (n-C14:1CoA)  (cytosol)
   Genes: k141_17_42 or k141_19_45 or k141_47_35 or k141_48_77 or k141_59_67

33. Fatty acid  CoA ligase  hexanoate
   ATP + CoA + Hexanoate (n-C6:0) => AMP + Hexanoyl-CoA (n-C6:0CoA) + Diphosphate  (cytosol)

34. 3 hydroxyacyl CoA dehydrogenase  3 oxo  7Z  tetradecenyl CoA
   S 3 hydroxy 7Z tetradecenyl CoA + NAD+ => 3 oxo 7Z tetradecenyl CoA + H+ + NADH  (cytosol)
   Genes: k141_23_24

35. Acetyl CoA C acyltransferase  cis dodedec 5 enoyl CoA  C121d5
   3 oxo 7Z tetradecenyl CoA + CoA => Acetyl-CoA + Cis dodedec 5 enoyl CoA  (cytosol)

36. Fatty acid synthase  n C80   lumped reaction, EC 2.3.1.85
   Acetyl-CoA + 8 H+ + 3 Malonyl CoA + 6 NADPH => 3 CO2 + 4 CoA + 2 H2O + 6 NADP+ + Octanoate (n-C8:0)  (cytosol)
   Genes: k141_63_9 or (k141_5_43 and k141_63_9)

37. Fatty acid synthase  n C100, EC 2.3.1.85
   3 H+ + Malonyl CoA + 2 NADPH + Octanoate (n-C8:0) => CO2 + CoA + Decanoate (n-C10:0) + H2O + 2 NADP+  (cytosol)
   Genes: k141_63_9 or (k141_5_43 and k141_63_9)

38. Fatty acid synthase  n C120, EC 2.3.1.85
   Decanoate (n-C10:0) + 3 H+ + Malonyl CoA + 2 NADPH => CO2 + CoA + Dodecanoate (n-C12:0) + H2O + 2 NADP+  (cytosol)
   Genes: k141_63_9 or (k141_5_43 and k141_63_9)

39. Fatty acid synthase  n C140, EC 2.3.1.85
   Dodecanoate (n-C12:0) + 3 H+ + Malonyl CoA + 2 NADPH => CO2 + CoA + H2O + 2 NADP+ + Tetradecanoate (n-C14:0)  (cytosol)
   Genes: k141_63_9 or (k141_5_43 and k141_63_9)

40. Fatty acid oxidation (tetradecanoate)
   ATP + 7 CoA + 6 FAD + 6 H2O + 6 NAD+ + Tetradecanoate (n-C14:0) => 7 Acetyl-CoA + AMP + 6 FADH2 + 6 H+ + 6 NADH + Diphosphate  (cytosol)
   Genes: k141_23_24

41. Fatty acid synthase  n C160, EC 2.3.1.85
   3 H+ + Malonyl CoA + 2 NADPH + Tetradecanoate (n-C14:0) => CO2 + CoA + H2O + Hexadecanoate (n-C16:0) + 2 NADP+  (cytosol)
   Genes: k141_63_9 or (k141_5_43 and k141_63_9)

42. Fatty acid oxidation (n-C16:0)
   ATP + 8 CoA + 7 FAD + 7 H2O + Hexadecanoate (n-C16:0) + 7 NAD+ => 8 Acetyl-CoA + AMP + 7 FADH2 + 7 H+ + 7 NADH + Diphosphate  (cytosol)
   Genes: k141_23_24

43. Fatty acid synthase  n C180, EC 2.3.1.85
   3 H+ + Hexadecanoate (n-C16:0) + Malonyl CoA + 2 NADPH => CO2 + CoA + H2O + 2 NADP+ + Octadecanoate (n-C18:0)  (cytosol)
   Genes: k141_63_9 or (k141_5_43 and k141_63_9)

44. Fatty acid oxidation (octadecanoate)
   ATP + 9 CoA + 8 FAD + 8 H2O + 8 NAD+ + Octadecanoate (n-C18:0) => 9 Acetyl-CoA + AMP + 8 FADH2 + 8 H+ + 8 NADH + Diphosphate  (cytosol)
   Genes: k141_23_24

45. Fatty acid synthase  n C181
   4 H+ + Hexadecanoate (n-C16:0) + Malonyl CoA + 3 NADPH + O2 => CO2 + CoA + 3 H2O + 3 NADP+ + Octadecenoate (n-C18:1)  (cytosol)
   Genes: k141_5_43 and k141_63_9

46. FAO10
   ATP + 9 CoA + 7 FAD + 8 H2O + 8 NAD+ + Octadecenoate (n-C18:1) => 9 Acetyl-CoA + AMP + 7 FADH2 + 8 H+ + 8 NADH + Diphosphate  (cytosol)
   Genes: k141_23_24

47. Fatty acid synthase  n C161
   4 H+ + Malonyl CoA + 3 NADPH + O2 + Tetradecanoate (n-C14:0) => CO2 + CoA + 3 H2O + Hexadecenoate (n-C16:1) + 3 NADP+  (cytosol)
   Genes: k141_5_43 and k141_63_9

48. FAO11
   ATP + 8 CoA + 6 FAD + 7 H2O + Hexadecenoate (n-C16:1) + 7 NAD+ => 8 Acetyl-CoA + AMP + 6 FADH2 + 7 H+ + 7 NADH + Diphosphate  (cytosol)
   Genes: k141_23_24

49. Long-Chain-Fatty-Acid Coenzyme A Ligase
   ATP + CoA + Dodecanoate (n-C12:0) => AMP + Dodecanoyl-CoA (n-C12:0CoA) + Diphosphate  (cytosol)
   Genes: k141_17_42 or k141_19_45 or k141_47_35 or k141_48_77 or k141_59_67

50. 3 hydroxyacyl CoA dehydrogenase  3 oxo  5Z  dodedecenyl CoA
   S 3 hydroxy 5Z dodedecenyl CoA + NAD+ => 3 oxo 5Z dodedecenyl CoA + H+ + NADH  (cytosol)
   Genes: k141_23_24

51. Acetyl CoA C acyltransferase  cis dec 3 enoyl CoA  C101d3
   3 oxo 5Z dodedecenyl CoA + CoA => Acetyl-CoA + 1-decanoyl-CoA  (cytosol)

52. Decenyl coa cis trans isomerization  cis dec 3 enoyl CoA
   1-decanoyl-CoA => Trans-Dec-2-enoyl-CoA + H+  (cytosol)
   Genes: k141_23_24

53. 3 hydroxyacyl CoA dehydrogenase  3 oxo  5Z  tetradecenyl CoA
   3-hydroxy-(5Z)-dodecenoyl-CoA + NAD+ => 3 oxo 5Z tetradecenyl CoA + H+ + NADH  (cytosol)
   Genes: k141_23_24

54. 3 hydroxyacyl CoA dehydrogenase  3 oxo  5Z 8Z  tetradec dienyl CoA
   S 3 hydroxy 5Z 8Z tetradecedienyl CoA + NAD+ => 3 oxo 5Z 8Z tetradec dienyl CoA + H+ + NADH  (cytosol)
   Genes: k141_23_24

55. Acetyl CoA C acyltransferase  cis cis dodedec 3 6 dienoyl CoA
   3 oxo 5Z 8Z tetradec dienyl CoA + CoA => Acetyl-CoA + Cis cis dodedec 3 6 dienoyl CoA  (cytosol)

56. Cis trans isomerization  cis trans isomerization  3Z 6Z dodec dienoyl CoA
   Cis cis dodedec 3 6 dienoyl CoA => Trans cis dodedec 2 6 dienoyl CoA  (cytosol)
   Genes: k141_23_24

57. 3 hydroxyacyl CoA dehydrogenase  3 oxo  6Z  dodedecenyl CoA
   S 3 hydroxy 6Z dodedecenyl CoA + NAD+ => 3 oxo 6Z dodedecenyl CoA + H+ + NADH  (cytosol)
   Genes: k141_23_24

58. Acetyl CoA C acyltransferase  4 cis decenoyl CoA
   3 oxo 6Z dodedecenyl CoA + CoA => Acetyl-CoA + 4 cis decenoyl CoA  (cytosol)

59. 3 hydroxyacyl CoA dehydrogenase  3 oxo  4Z  decenyl CoA
   3 Hydroxy 4Z decenoyl CoA + NAD+ => 3 oxo 4Z decenoyl CoA + H+ + NADH  (cytosol)
   Genes: k141_23_24

60. Palmitoyl Coenzyme A Hydrolase
   H2O + Vaccenyl coenzyme A => CoA + H+ + Vaccenic acid  (cytosol)
   Genes: k141_41_36

61. Malonyl-CoA Decarboxylase cytoplasmic, EC 4.1.1.9
   H+ + Malonyl CoA => Acetyl-CoA + CO2  (cytosol)
   Genes: k141_63_7 and k141_63_8

62. PLCD
   H2O + Phosphatidyl 1D myo inositol => 1,2-Diacyl-sn-glycerol (dihexadecanoyl, n-C16:0) + H+ + 1D-myo-Inositol 1-phosphate  (cytosol)

63. Fatty acid CoA thioesterase  heptanoate
   H2O + Heptanoyl-COA => CoA + H+ + Heptanoate  (cytosol)
   Genes: k141_41_36

64. Acyl-CoA synthetase (7:0)
   ATP + CoA + Heptanoate => AMP + Heptanoyl-COA + Diphosphate  (cytosol)
   Genes: k141_19_45 or k141_47_35

Subsystem: Fatty Acid Metabolism